LUCA (jnsturgis/LUCA_model): genome-scale metabolic model of an organism or community that the file does not name
File LUCA.sbml in the GitHub repository jnsturgis/LUCA_model.

The model has 451 reactions, 418 metabolites and 0 genes. Metabolites by compartment: compartment i 418.
The model file names no subsystems; reactions are grouped by the subsystem or pathway that their identifiers have in BiGG, VMH, KEGG or MetaCyc, so a group may be only a fragment of its pathway.

Subsystems (reactions, genes):
- Reactions with no subsystem: 67, 0
- Porphyrin and chlorophyll metabolism: 30, 0
- Lysine biosynthesis: 29, 0
- Purine metabolism: 23, 0
- Methane metabolism: 22, 0
- Phenylalanine, tyrosine and tryptophan biosynthesis: 21, 0
- Glycine, serine and threonine metabolism: 19, 0
- Glycolysis / Gluconeogenesis: 18, 0
- Valine, leucine and isoleucine biosynthesis: 17, 0
- Folate biosynthesis: 17, 0
- Pyrimidine metabolism: 16, 0
- Arginine and proline metabolism: 15, 0
- Biotin metabolism: 14, 0
- Alanine, aspartate and glutamate metabolism: 13, 0
- Cysteine and methionine metabolism: 12, 0
- Pentose phosphate pathway: 11, 0
- Thiamine metabolism: 11, 0
- Exchange and demand reactions: 11, 0
- Histidine metabolism: 10, 0
- Riboflavin metabolism: 9, 0
- Citrate cycle (TCA cycle): 8, 0
- Pantothenate and CoA biosynthesis: 8, 0
- Nicotinate and nicotinamide metabolism: 8, 0
- One carbon pool by folate: 6, 0
- Valine, leucine and isoleucine degradation: 5, 0
- Carbon fixation pathways in prokaryotes: 4, 0
- Pyruvate metabolism: 3, 0
- Fatty acid biosynthesis: 2, 0
- beta-Alanine metabolism: 2, 0
- Butirosin and neomycin biosynthesis: 2, 0
- molybdenum cofactor biosynthesis: 2, 0
- Ubiquinone and other terpenoid-quinone biosynthesis: 2, 0
- Taurine and hypotaurine metabolism: 2, 0
- Lipid & Cell Wall Metabolism: 2, 0
- biotin biosynthesis II: 1, 0
- Nitrogen metabolism: 1, 0
- Glutathione metabolism: 1, 0
- superpathway of branched chain amino acid biosynthesis: 1, 0
- aminopropanol phosphate biosynthesis II: 1, 0
- heterolactic fermentation: 1, 0
- Phenylalanine metabolism: 1, 0
- pyridoxal 5'-phosphate biosynthesis II: 1, 0
- Tyrosine metabolism: 1, 0
- EICOSANOID METABOLISM: 1, 0